One subsystem of 4_gapfilling_aucome (AuReMe/MeneVal), a genome-scale metabolic model of an organism or community that the file does not name: 3 reactions and 4 genes.

1. L-fucose isomerase
   α-L-fucopyranose <-> L-fuculose  (cytosol)
   Genes: c3371

2. L-fuculose phosphate aldolase
   L-fuculose 1-phosphate -> glycerone phosphate + (S)-lactaldehyde  (cytosol)
   Genes: (c3368) or (c3299)

3. RXN0-5298
   α-L-fucopyranose <-> β-L-fucopyranose  (cytosol)
   Genes: c3374

Subsystem: fucose degradation